AGORA2 Helicobacter pylori CPY6271: Vitamin B2 metabolism
Organism: Helicobacter pylori CPY6271
11 reactions and 10 genes.
Reactions are grouped by the subsystem they have in other AGORA2 strains.

- D-ribulose 5-phosphate(2-) → 3,4-dihydroxy-2-butanone 4-phosphate + Formate + H+ in the cytoplasm. 3,4-Dihydroxy-2-butanone-4-phosphate synthase (EC 4.1.99.12), encoded by 992020.3.332_6.peg.
- 4-(1-D-Ribitylamino)-5-aminouracil + 3,4-dihydroxy-2-butanone 4-phosphate → 6,7-Dimethyl-8-(1-D-ribityl)lumazine + 2 H2O + phosphate in the cytoplasm. riboflavin synthase (EC 2.5.1.9), encoded by 992020.3.1425_8.peg.
- 2 6,7-Dimethyl-8-(1-D-ribityl)lumazine → 4-(1-D-Ribitylamino)-5-aminouracil + Riboflavin in the cytoplasm. riboflavin synthase (EC 2.5.1.9), encoded by 992020.3.1409_10.peg.
- ATP + Riboflavin → ADP + FMN + H+ in the cytoplasm. Riboflavin Kinase (EC 2.7.1.26), encoded by 992020.3.526_17_19.peg.
- ATP + FMN + H+ → FAD + Diphosphate in the cytoplasm. FMN Adenylyltransferase (EC 2.7.7.2), encoded by 992020.3.526_17_19.peg.
- 2,5-Diamino-6-(ribosylamino)-4-(3H)-pyrimidinone 5-phosphate + H2O + H+ → 5-Amino-6-(5-phosphoribosylamino)uracil + Ammonium in the cytoplasm. diaminohydroxyphosphoribosylaminopryrimidine deaminase (25drapp) (EC 3.5.4.26), encoded by 992020.3.1314_2_5.peg.
- 5-Amino-6-(5-phosphoribosylamino)uracil + H+ + NADPH → 5-Amino-6-(5-phosphoribitylamino)uracil + NADP+ in the cytoplasm. 5-amino-6-(5-phosphoribosylamino)uracil reductase (EC 1.1.1.193), encoded by 992020.3.1314_2_5.peg.
- 4 Fe2+ + 4 H+ + O2 → 4 Fe3+ + 2 H2O in the cytoplasm. Ferroxidase (EC 1.16.3.1), encoded by AYS67_RS03075.
- GTP + 3 H2O → 2,5-Diamino-6-hydroxy-4-(5-phosphoribosylamino)-pyrimidine + Formate + 2 H+ + Diphosphate in the cytoplasm. GTP cyclohydrolase II (EC 3.5.4.25), encoded by 992020.3."329.peg or 992020.3.332_6".peg.
- 2,5-Diamino-6-hydroxy-4-(5-phosphoribosylamino)-pyrimidine + H2O + H+ → 5-Amino-6-(5-phosphoribosylamino)uracil + Ammonium in the cytoplasm. diaminohydroxyphosphoribosylaminopyrimidine deaminase (EC 3.5.4.26), encoded by AYS67_RS06275 and AYS67_RS06275.
- ATP + GTP → AMP + Guanosine 3-diphosphate 5-triphosphate + H+ in the cytoplasm. GTP diphosphokinase (EC 2.7.6.5), encoded by AYS67_RS01435.

Genes: 992020.3.1314_2_5.peg, 992020.3.332_6.peg, AYS67_RS06275, AYS67_RS03075, 992020.3.526_17_19.peg, 992020.3."329.peg, 992020.3.332_6".peg, AYS67_RS01435, 992020.3.1425_8.peg, 992020.3.1409_10.peg